Cardiolipin Biosynthesis CL(18:2(9Z,12Z)/20:5(5Z,8Z,11Z,14Z,17Z)/16:0/18:0) (SMP0658351)

Organism: Rattus norvegicus
Category: Metabolite Pathway / Metabolic
Propagated by homology from SMP0218316

Summary
Cardiolipin (CL) is an important component of the inner mitochondrial membrane where it constitutes about 20% of the total lipid composition. It is essential for the optimal function of numerous enzymes that are involved in mitochondrial energy metabolism (Wikipedia). Cardiolipin biosynthesis occurs mainly in the mitochondria, but there also exists an alternative synthesis route for CDP-diacylglycerol that takes place in the endoplasmic reticulum. This second route may supplement this pathway. All membrane-localized enzymes are coloured dark green in the image. First, dihydroxyacetone phosphate (or glycerone phosphate) from glycolysis is used by the cytosolic enzyme glycerol-3-phosphate dehydrogenase [NAD(+)] to synthesize sn-glycerol 3-phosphate. Second, the mitochondrial outer membrane enzyme glycerol-3-phosphate acyltransferase esterifies an acyl-group to the sn-1 position of sn-glycerol 3-phosphate to form 1-acyl-sn-glycerol 3-phosphate (lysophosphatidic acid or LPA). Third, the enzyme 1-acyl-sn-glycerol-3-phosphate acyltransferase converts LPA into phosphatidic acid (PA or 1,2-diacyl-sn-glycerol 3-phosphate) by esterifying an acyl-group to the sn-2 position of the glycerol backbone. PA is then transferred to the inner mitochondrial membrane to continue cardiolipin synthesis. Fourth, magnesium-dependent phosphatidate cytidylyltransferase catalyzes the conversion of PA into CDP-diacylglycerol. Fifth, CDP-diacylglycerol--glycerol-3-phosphate 3-phosphatidyltransferase synthesizes phosphatidylglycerophosphate (PGP). Sixth, phosphatidylglycerophosphatase and protein-tyrosine phosphatase dephosphorylates PGP to form phosphatidylglycerol (PG). Last, cardiolipin synthase catalyzes the synthesis of cardiolipin by transferring a phosphatidyl group from a second CDP-diacylglycerol to PG. It requires a divalent metal cation cofactor.

References
PMID 15057822, PMID 22673903, PMID 15489334, PMID 15632090